Glycerophospholipid metabolism in Odoribacter splanchnicus DSM 20712
Subsystem of . (ModelSEED/MicrobiomeNotebooks), a genome-scale metabolic model of Odoribacter splanchnicus DSM 20712. It holds 10 reactions and 5 genes.
The model file names no subsystems; reactions are grouped by the subsystem or pathway that their identifiers have in BiGG, VMH, KEGG or MetaCyc, so a group may be only a fragment of its pathway.

- H2O + Glycerophosphocholine => H+ + Glycerol-3-phosphate + Choline in the cytosol. sn-Glycero-3-phosphocholine glycerophosphohydrolase (EC 3.1.4.2, 3.1.4.46), encoded by GBBCGM_05990 or GBBCGM_17045.
- NADP + Glycerol-3-phosphate <=> NADPH + H+ + Glycerone-phosphate in the cytosol. sn-Glycerol-3-phosphate:NADP+ 2-oxidoreductase (EC 1.1.1.94), encoded by GBBCGM_08565.
- NAD + Glycerol-3-phosphate <=> NADH + H+ + Glycerone-phosphate in the cytosol. sn-Glycerol-3-phosphate:NAD+ 2-oxidoreductase (EC 1.1.1.8, 1.1.1.94), encoded by GBBCGM_08565.
- FAD + H+ + Glycerol-3-phosphate <=> Glycerone-phosphate + FADH2 in the cytosol. sn-Glycerol-3-phosphate:(acceptor) 2-oxidoreductase (EC 1.1.5.3, 1.1.99.5), encoded by GBBCGM_17005 or GBBCGM_17000.
- Glycerol-3-phosphate + Geranylgeranyl diphosphate => sn-3-O-(Geranylgeranyl)glycerol 1-phosphate + PPi in the cytosol. Geranylgeranyl diphosphate:sn-glyceryl phosphate geranylgeranyltransferase (EC 2.5.1.41), no gene assigned.
- Geranylgeranyl diphosphate + sn-3-O-(Geranylgeranyl)glycerol 1-phosphate => 2,3-Bis-O-(geranylgeranyl)glycerol 1-phosphate + PPi + H+ in the cytosol. Geranylgeranyl diphosphate:sn-3-O-(geranylgeranyl)glycerol 1-phosphate geranylgeranyltransferase (EC 2.5.1.42), no gene assigned.
- CTP + 2,3-Bis-O-(geranylgeranyl)glycerol 1-phosphate => PPi + CDP-2,3-bis-O-(geranylgeranyl)-sn-glycerol in the cytosol. CTP:2,3-bis-O-(geranylgeranyl)-sn-glycerol-1-phosphatecytidylyltransferase (EC 2.7.7.67), no gene assigned.
- CDP-2,3-bis-O-(geranylgeranyl)-sn-glycerol + L-Serine => CMP + H+ + (2S,8S,12E,16E,20E)-2-azaniumyl-13,17,21,25-tetramethyl-5-oxido-8-{[(2E,6E,10E)-3,7,11,15-tetramethylhexadeca-2,6,10,14-tetraen-1-yl]oxy}-4,6,10-trioxa-5-phosphahexacosa-12,16,20,24-tetraen-1-oate 5-oxide in the cytosol. CDP-2,3-bis-O-(geranylgeranyl)-sn-glycerol:L-serine 2,3-bis-O-(geranylgeranyl)-sn-glycerol phosphotransferase (EC 2.7.8.38), no gene assigned.
- 8 NADH + 8 H+ + 2,3-Bis-O-(geranylgeranyl)glycerol 1-phosphate => 8 NAD + (2S)-2,3-bis{[(3R,7R,11R)-3,7,11,15-tetramethylhexadecyl]oxy}propyl phosphate in the cytosol. 2,3-bis-(O-phytany)l-sn-glycerol 1-phosphate:NAD+ oxidoreductase (EC 1.3.1.101), no gene assigned.
- H2O + Glycerophosphoethanolamine => H+ + Glycerol-3-phosphate + Aminoethanol in the cytosol. sn-Glycero-3-phosphoethanolamine glycerophosphohydrolase (EC 3.1.4.2, 3.1.4.46), encoded by GBBCGM_05990 or GBBCGM_17045.

Genes: GBBCGM_08565, GBBCGM_05990, GBBCGM_17045, GBBCGM_17005, GBBCGM_17000